28128.0 (lanl/friendlyNets): Galactose metabolism
Organism: Prevotella corporis
3 reactions and 4 genes.
The model file names no subsystems; reactions are grouped by the subsystem or pathway that their identifiers have in BiGG, VMH, KEGG or MetaCyc, so a group may be only a fragment of its pathway.

- D-Tagatose 6-phosphate + ATP -> D-Tagatose 1,6-biphosphate + ADP + H+ in the cytosol. ATP:D-tagatose-6-phosphate 1-phosphotransferase (EC 2.7.1.11, 2.7.1.144, 2.7.1.56), encoded by WP_060941185.1.
- UDP-glucose <-> UDP-galactose in the cytosol. UDPglucose 4-epimerase (EC 5.1.3.2), encoded by WP_060940421.1 or WP_060940809.1.
- UDP-galactose <-> UDP-D-galacto-1,4-furanose in the cytosol. UDP-D-galactopyranose furanomutase (EC 5.4.99.9), encoded by WP_082745783.1.

Genes: WP_060941185.1, WP_060940421.1, WP_060940809.1, WP_082745783.1